A KEGG organism pathway
Organism: Escherichia coli NA114 (UPEC) (Prokaryotes > Bacteria > Enterobacteria > Escherichia)
Projected from a reference pathway through KEGG orthologs, so not all of it need apply to this organism.

[Reaction sequence 1]
1) Sedoheptulose 7-phosphate <=> D-glycero-beta-D-manno-Heptose 7-phosphate (R05645, EC 5.3.1.28). Catalysed by D-sedoheptulose 7-phosphate isomerase: qmhA (ECNA114_0204).
2) D-glycero-beta-D-manno-Heptose 7-phosphate => D-glycero-beta-D-manno-Heptose 1,7-bisphosphate. ATP + D-glycero-beta-D-manno-Heptose 7-phosphate <=> ADP + D-glycero-beta-D-manno-Heptose 1,7-bisphosphate (R05646, EC 2.7.1.167). Catalysed by D-beta-D-heptose 7-phosphate kinase / D-beta-D-heptose 1-phosphate adenosyltransferase: ECNA114_3145.
3) D-glycero-beta-D-manno-Heptose 1,7-bisphosphate => D-glycero-beta-D-manno-Heptose 1-phosphate. D-glycero-beta-D-manno-Heptose 1,7-bisphosphate + H2O <=> D-glycero-beta-D-manno-Heptose 1-phosphate + Orthophosphate (R05647, EC 3.1.3.82). Catalysed by D-glycero-D-manno-heptose 1,7-bisphosphate phosphatase: yaeD (ECNA114_0191).
4) D-glycero-beta-D-manno-Heptose 1-phosphate => ADP-D-glycero-beta-D-manno-heptose. ATP + D-glycero-beta-D-manno-Heptose 1-phosphate <=> Diphosphate + ADP-D-glycero-beta-D-manno-heptose (R05644, EC 2.7.7.70). Catalysed by D-beta-D-heptose 7-phosphate kinase / D-beta-D-heptose 1-phosphate adenosyltransferase: ECNA114_3145.
5) ADP-D-glycero-beta-D-manno-heptose <=> ADP-L-glycero-beta-D-manno-heptose (R05176, EC 5.1.3.20). Catalysed by ADP-L-glycero-D-manno-heptose 6-epimerase: rfaD (ECNA114_3772).

[Reaction sequence 2]
1) D-Ribulose 5-phosphate => D-Arabinose 5-phosphate. D-Arabinose 5-phosphate <=> D-Ribulose 5-phosphate (R01530, EC 5.3.1.13). Catalysed by arabinose-5-phosphate isomerase: ECNA114_3028, kdsD (ECNA114_3276).
2) D-Arabinose 5-phosphate => 3-Deoxy-D-manno-octulosonate 8-phosphate. 3-Deoxy-D-manno-octulosonate 8-phosphate + Orthophosphate <=> Phosphoenolpyruvate + D-Arabinose 5-phosphate + H2O (R03254, EC 2.5.1.55). Catalysed by 2-dehydro-3-deoxyphosphooctonate aldolase (KDO 8-P synthase): kdsA (ECNA114_1380).
3) 3-Deoxy-D-manno-octulosonate 8-phosphate => 3-Deoxy-D-manno-octulosonate. 3-Deoxy-D-manno-octulosonate 8-phosphate + H2O <=> 3-Deoxy-D-manno-octulosonate + Orthophosphate (R03350, EC 3.1.3.45). Catalysed by 3-deoxy-D-manno-octulosonate 8-phosphate phosphatase (KDO 8-P phosphatase): yrbI (ECNA114_3277).
4) 3-Deoxy-D-manno-octulosonate => CMP-3-deoxy-D-manno-octulosonate. CTP + 3-Deoxy-D-manno-octulosonate <=> Diphosphate + CMP-3-deoxy-D-manno-octulosonate (R03351, EC 2.7.7.38). Catalysed by 3-deoxy-manno-octulosonate cytidylyltransferase (CMP-KDO synthetase): kdsB (ECNA114_1004), ECNA114_3031.

[Reaction sequence 3]
1) UDP-glucose => UDP-glucuronate. UDP-glucose + H2O + 2 NAD+ <=> UDP-glucuronate + 2 NADH + 2 H+ (R00286, EC 1.1.1.22). Catalysed by UDPglucose 6-dehydrogenase: ECNA114_0878.
2) UDP-glucuronate => UDP-L-Ara4O. UDP-glucuronate + NAD+ <=> UDP-L-Ara4O + CO2 + NADH + H+ (R07658, EC 1.1.1.305). Catalysed by UDP-4-amino-4-deoxy-L-arabinose formyltransferase / UDP-glucuronic acid dehydrogenase (UDP-4-keto-hexauronic acid decarboxylating): yfbG (ECNA114_2348).
3) UDP-L-Ara4O => UDP-L-Ara4N. UDP-L-Ara4O + L-Glutamate <=> UDP-L-Ara4N + 2-Oxoglutarate (R07659, EC 2.6.1.87). Catalysed by UDP-4-amino-4-deoxy-L-arabinose-oxoglutarate aminotransferase: yfbE (ECNA114_2346).
4) UDP-L-Ara4N => UDP-L-Ara4FN. 10-Formyltetrahydrofolate + UDP-L-Ara4N <=> Tetrahydrofolate + UDP-L-Ara4FN (R07660, EC 2.1.2.13). Catalysed by UDP-4-amino-4-deoxy-L-arabinose formyltransferase / UDP-glucuronic acid dehydrogenase (UDP-4-keto-hexauronic acid decarboxylating): yfbG.
5) UDP-L-Ara4FN => Undecaprenyl phosphate alpha-L-Ara4FN. UDP-L-Ara4FN + di-trans,poly-cis-Undecaprenyl phosphate <=> Undecaprenyl phosphate alpha-L-Ara4FN + UDP (R07661, EC 2.4.2.53). Catalysed by undecaprenyl-phosphate 4-deoxy-4-formamido-L-arabinose transferase: yfbF (ECNA114_2347).
6) Undecaprenyl phosphate alpha-L-Ara4FN => Undecaprenyl phosphate alpha-L-Ara4N. Undecaprenyl phosphate alpha-L-Ara4FN + H2O <=> Undecaprenyl phosphate alpha-L-Ara4N + Formate (R07662, EC 3.5.1.-). Catalysed by undecaprenyl phosphate-alpha-L-ara4FN deformylase: yfbH (ECNA114_2349).

[Reaction sequence 4]
1) D-Glucose 1-phosphate => dTDP-glucose. dTTP + D-Glucose 1-phosphate <=> Diphosphate + dTDP-glucose (R02328, EC 2.7.7.24). Catalysed by glucose-1-phosphate thymidylyltransferase: rffH2 (ECNA114_2137), rffH (ECNA114_3927).
2) dTDP-glucose => dTDP-4-oxo-6-deoxy-D-glucose. dTDP-glucose <=> dTDP-4-oxo-6-deoxy-D-glucose + H2O (R06513, EC 4.2.1.46). Catalysed by dTDP-glucose 4,6-dehydratase: rffG (ECNA114_2139), rffG1 (ECNA114_3926).
3) dTDP-4-oxo-6-deoxy-D-glucose <=> dTDP-4-dehydro-beta-L-rhamnose (R06514, EC 5.1.3.13). Catalysed by dTDP-4-dehydrorhamnose 3,5-epimerase: ECNA114_2136.
4) dTDP-4-dehydro-beta-L-rhamnose => dTDP-L-rhamnose. dTDP-L-rhamnose + NADP+ <=> dTDP-4-dehydro-beta-L-rhamnose + NADPH + H+ (R02777, EC 1.1.1.133). Catalysed by dTDP-4-dehydrorhamnose reductase: ECNA114_2138.

[Reaction sequence 5]
1) D-Fructose 6-phosphate => D-Glucosamine 6-phosphate. L-Glutamine + D-Fructose 6-phosphate <=> L-Glutamate + D-Glucosamine 6-phosphate (R00768, EC 2.6.1.16). Catalysed by glutamine---fructose-6-phosphate transaminase (isomerizing): glmS (ECNA114_3878).
2) D-Glucosamine 6-phosphate => alpha-D-Glucosamine 1-phosphate. alpha-D-Glucosamine 1-phosphate <=> D-Glucosamine 6-phosphate (R02060, EC 5.4.2.10). Catalysed by phosphoglucosamine mutase: glmM (ECNA114_3255).
3) alpha-D-Glucosamine 1-phosphate => N-Acetyl-alpha-D-glucosamine 1-phosphate. Acetyl-CoA + alpha-D-Glucosamine 1-phosphate <=> CoA + N-Acetyl-alpha-D-glucosamine 1-phosphate (R05332, EC 2.3.1.157). Catalysed by bifunctional UDP-N-acetylglucosamine pyrophosphorylase / glucosamine-1-phosphate N-acetyltransferase: glmU (ECNA114_3879).
4) N-Acetyl-alpha-D-glucosamine 1-phosphate => UDP-N-acetyl-alpha-D-glucosamine. UTP + N-Acetyl-alpha-D-glucosamine 1-phosphate <=> Diphosphate + UDP-N-acetyl-alpha-D-glucosamine (R00416, EC 2.7.7.23). Catalysed by bifunctional UDP-N-acetylglucosamine pyrophosphorylase / glucosamine-1-phosphate N-acetyltransferase: glmU.

[Reaction sequence 6]
1) D-Glucose 1-phosphate => dTDP-glucose. Reaction R02328 (rffH2, rffH), as in step 1 of reaction sequence 4.
2) dTDP-glucose => dTDP-4-oxo-6-deoxy-D-glucose. Reaction R06513 (rffG, rffG1), as in step 2 of reaction sequence 4.
3) dTDP-4-oxo-6-deoxy-D-glucose => dTDP-4-amino-4,6-dideoxy-D-galactose. dTDP-4-amino-4,6-dideoxy-D-galactose + 2-Oxoglutarate <=> dTDP-4-oxo-6-deoxy-D-glucose + L-Glutamate (R04438, EC 2.6.1.59). Catalysed by dTDP-4-amino-4,6-dideoxygalactose transaminase: rffA (ECNA114_3929).
4) dTDP-4-amino-4,6-dideoxy-D-galactose => dTDP-4-acetamido-4,6-dideoxy-alpha-D-galactose. Acetyl-CoA + dTDP-4-amino-4,6-dideoxy-D-galactose <=> CoA + dTDP-4-acetamido-4,6-dideoxy-alpha-D-galactose (R10142, EC 2.3.1.210). Catalysed by dTDP-4-amino-4,6-dideoxy-D-galactose acyltransferase: rffC (ECNA114_3928).

[Reaction sequence 7]
1) alpha-D-Glucose => alpha-D-Glucose 6-phosphate. ATP + alpha-D-Glucose <=> ADP + alpha-D-Glucose 6-phosphate (R01786, EC 2.7.1.2). Catalysed by glucokinase: glk (ECNA114_2470).
2) alpha-D-Glucose 6-phosphate => D-Glucose 1-phosphate. D-Glucose 1-phosphate <=> alpha-D-Glucose 6-phosphate (R00959, EC 5.4.2.2). Catalysed by phosphoglucomutase: pgm (ECNA114_0627).
3) D-Glucose 1-phosphate => UDP-glucose. UTP + D-Glucose 1-phosphate <=> Diphosphate + UDP-glucose (R00289, EC 2.7.7.9). Catalysed by UTP--glucose-1-phosphate uridylyltransferase: galU (ECNA114_1406), galU1 (ECNA114_2140).

[Reaction sequence 8]
1) D-Fructose 6-phosphate <=> D-Mannose 6-phosphate. D-Mannose 6-phosphate <=> D-Fructose 6-phosphate (R00772, EC 5.3.1.8). Catalysed by mannose-6-phosphate isomerase: manA (ECNA114_1660).
2) D-Mannose 6-phosphate <=> D-Mannose 1-phosphate (R01818, EC 5.4.2.8). Catalysed by phosphomannomutase: cpsG (ECNA114_2146).
3) D-Mannose 1-phosphate => GDP-mannose. GTP + D-Mannose 1-phosphate <=> Diphosphate + GDP-mannose (R00885, EC 2.7.7.13). Catalysed by mannose-1-phosphate guanylyltransferase: cpsB (ECNA114_2147).

[Reaction sequence 9]
1) alpha-D-Galactose => alpha-D-Galactose 1-phosphate. ATP + alpha-D-Galactose <=> ADP + alpha-D-Galactose 1-phosphate (R01092, EC 2.7.1.6). Catalysed by galactokinase: galK (ECNA114_0687).
2) alpha-D-Galactose 1-phosphate => UDP-alpha-D-galactose. UDP-glucose + alpha-D-Galactose 1-phosphate <=> D-Glucose 1-phosphate + UDP-alpha-D-galactose (R00955, EC 2.7.7.12). Catalysed by UDPglucose--hexose-1-phosphate uridylyltransferase: galT (ECNA114_0688).

[Reaction sequence 10]
1) GDP-mannose => GDP-4-dehydro-6-deoxy-D-mannose. GDP-mannose <=> GDP-4-dehydro-6-deoxy-D-mannose + H2O (R00888, EC 4.2.1.47). Catalysed by GDPmannose 4,6-dehydratase: gmd (ECNA114_2151).
2) GDP-4-dehydro-6-deoxy-D-mannose => GDP-L-fucose. GDP-L-fucose + NADP+ <=> GDP-4-dehydro-6-deoxy-D-mannose + NADPH + H+ (R05692, EC 1.1.1.271). Catalysed by GDP-L-fucose synthase: wcaG (ECNA114_2150).

[Reaction sequence 11]
1) UDP-N-acetyl-alpha-D-glucosamine <=> UDP-N-acetyl-D-mannosamine (R00420, EC 5.1.3.14). Catalysed by UDP-N-acetylglucosamine 2-epimerase (non-hydrolysing): wecB (ECNA114_3924).
2) UDP-N-acetyl-D-mannosamine => UDP-N-acetyl-D-mannosaminouronate. UDP-N-acetyl-D-mannosamine + 2 NAD+ + H2O <=> UDP-N-acetyl-D-mannosaminouronate + 2 NADH + 2 H+ (R03317, EC 1.1.1.336). Catalysed by UDP-N-acetyl-D-mannosaminuronic acid dehydrogenase: wecC (ECNA114_3925).

[Reaction sequence 12 (genes listed for only part of it)]
1) Sedoheptulose 7-phosphate <=> D-glycero-alpha-D-manno-Heptose 7-phosphate (R09769, EC 5.3.1.28). Catalysed by D-sedoheptulose 7-phosphate isomerase: qmhA.
2) D-glycero-alpha-D-manno-Heptose 7-phosphate => D-glycero-alpha-D-manno-Heptose 1,7-bisphosphate. Reaction R09770. No gene is listed for this step.
3) D-glycero-alpha-D-manno-Heptose 1,7-bisphosphate => D-glycero-alpha-D-manno-Heptose 1-phosphate. D-glycero-alpha-D-manno-Heptose 1,7-bisphosphate + H2O <=> D-glycero-alpha-D-manno-Heptose 1-phosphate + Orthophosphate (R09771, EC 3.1.3.83). Catalysed by D-glycero-D-manno-heptose 1,7-bisphosphate phosphatase: yaeD.
4) D-glycero-alpha-D-manno-Heptose 1-phosphate => GDP-D-glycero-alpha-D-manno-heptose. Reaction R09772. No gene is listed for this step.

[Further reactions]
  UDP-N-acetyl-alpha-D-glucosamine => UDP-N-acetyl-3-(1-carboxyvinyl)-D-glucosamine. Phosphoenolpyruvate + UDP-N-acetyl-alpha-D-glucosamine <=> UDP-N-acetyl-3-(1-carboxyvinyl)-D-glucosamine + Orthophosphate (R00660, EC 2.5.1.7). Catalysed by UDP-N-acetylglucosamine 1-carboxyvinyltransferase: murA (ECNA114_3268).
  1,6-Anhydro-N-acetyl-beta-muramate => N-Acetylmuramic acid 6-phosphate. ATP + 1,6-Anhydro-N-acetyl-beta-muramate + H2O <=> ADP + N-Acetylmuramic acid 6-phosphate (R12755, EC 2.7.1.170). Catalysed by anhydro-N-acetylmuramic acid kinase: ECNA114_1688.
  UDP-glucose <=> UDP-alpha-D-galactose (R00291, EC 5.1.3.2). Catalysed by UDP-glucose 4-epimerase: ECNA114_0689.
  D-Glucose 1-phosphate => ADP-glucose. ATP + D-Glucose 1-phosphate <=> Diphosphate + ADP-glucose (R00948, EC 2.7.7.27). Catalysed by glucose-1-phosphate adenylyltransferase: glgC (ECNA114_3540).
  alpha-D-Glucose 6-phosphate <=> D-Fructose 6-phosphate (R13199, EC 5.3.1.9). Catalysed by glucose-6-phosphate isomerase: pgi (ECNA114_4181).
  D-Fructose => D-Fructose 6-phosphate. ATP + D-Fructose <=> ADP + D-Fructose 6-phosphate (R00760, EC 2.7.1.4). Catalysed by fructokinase: ECNA114_0371, ECNA114_2809, ECNA114_3801.

This pathway is Biosynthesis of nucleotide sugars - Escherichia coli NA114 (UPEC).
KEGG pathway ena01250
Class: Pathway map

[Modules complete in this genome]
  CMP-KDO biosynthesis, ribulose-5P => CMP-KDO (M00063)
  ADP-LDmanHep biosynthesis, sedoheptulose-7P => ADP-LDmanHep (M00064)
  UDP-Glc biosynthesis, Glc => UDP-Glc (M00549)
  Und-P-alpha-L-Ara4N biosynthesis, UDP-Glc => UDP-L-Ara4FN => Und-P-alpha-L-Ara4N (M00761)
  UDP-Gal biosynthesis, Gal => UDP-Gal (M00554)
  dTDP-L-Rha biosynthesis, Glc-1P => dTDP-L-Rha (M00793)
  UDP-GlcNAc biosynthesis, prokaryotes, Fru-6P => UDP-GlcNAc (M00909)
  GDP-L-Fuc biosynthesis, GDP-Man => GDP-L-Fuc (M01016)
  UDP-ManNAcA biosynthesis, UDP-GlcNAc => UDP-ManNAcA (M01014)
  dTDP-D-Fuc4NAc biosynthesis, Glc-1P => dTDP-D-Fuc4NAc (M01025)
  GDP-Man biosynthesis, Fru-6P => GDP-Man (M01000)
